Reactions with no subsystem in Homo sapiens (part 3 of 17)
Subsystem of EC_HMR (SysBioChalmers/EnzymeConstrained_humanModels), a genome-scale metabolic model of Homo sapiens. It holds 5179 reactions.

788. (No4)
   4.56871e-05 prot_Q9UBR2 [peroxisome] + pmet_HMR_5261 [lysosome] → 211 ADP [lysosome] + 34 alanine [lysosome] + 16 arginine [lysosome] + 19 asparagine [lysosome] + 25 aspartate [lysosome] + 3 cysteine [lysosome] + 29 glutamate [lysosome] + 17 glutamine [lysosome] + 16 glycine [lysosome] + 9 histidine [lysosome] + 20 isoleucine [lysosome] + 59 leucine [lysosome] + 26 lysine [lysosome] + 14 methionine [lysosome] + 25 phenylalanine [lysosome] + 211 Pi [lysosome] + 16 proline [lysosome] + 30 serine [lysosome] + 29 threonine [lysosome] + 3 tryptophan [lysosome] + 9 tyrosine [lysosome] + 24 valine [lysosome]

789. (No5)
   0.000109794 prot_P09668 [peroxisome] + pmet_HMR_5261 [lysosome] → 211 ADP [lysosome] + 34 alanine [lysosome] + 16 arginine [lysosome] + 19 asparagine [lysosome] + 25 aspartate [lysosome] + 3 cysteine [lysosome] + 29 glutamate [lysosome] + 17 glutamine [lysosome] + 16 glycine [lysosome] + 9 histidine [lysosome] + 20 isoleucine [lysosome] + 59 leucine [lysosome] + 26 lysine [lysosome] + 14 methionine [lysosome] + 25 phenylalanine [lysosome] + 211 Pi [lysosome] + 16 proline [lysosome] + 30 serine [lysosome] + 29 threonine [lysosome] + 3 tryptophan [lysosome] + 9 tyrosine [lysosome] + 24 valine [lysosome]

790. (No6)
   1.02881e-05 prot_P53634 [peroxisome] + pmet_HMR_5261 [lysosome] → 211 ADP [lysosome] + 34 alanine [lysosome] + 16 arginine [lysosome] + 19 asparagine [lysosome] + 25 aspartate [lysosome] + 3 cysteine [lysosome] + 29 glutamate [lysosome] + 17 glutamine [lysosome] + 16 glycine [lysosome] + 9 histidine [lysosome] + 20 isoleucine [lysosome] + 59 leucine [lysosome] + 26 lysine [lysosome] + 14 methionine [lysosome] + 25 phenylalanine [lysosome] + 211 Pi [lysosome] + 16 proline [lysosome] + 30 serine [lysosome] + 29 threonine [lysosome] + 3 tryptophan [lysosome] + 9 tyrosine [lysosome] + 24 valine [lysosome]

791. (No7)
   8.84643e-06 prot_P07339 [peroxisome] + pmet_HMR_5261 [lysosome] → 211 ADP [lysosome] + 34 alanine [lysosome] + 16 arginine [lysosome] + 19 asparagine [lysosome] + 25 aspartate [lysosome] + 3 cysteine [lysosome] + 29 glutamate [lysosome] + 17 glutamine [lysosome] + 16 glycine [lysosome] + 9 histidine [lysosome] + 20 isoleucine [lysosome] + 59 leucine [lysosome] + 26 lysine [lysosome] + 14 methionine [lysosome] + 25 phenylalanine [lysosome] + 211 Pi [lysosome] + 16 proline [lysosome] + 30 serine [lysosome] + 29 threonine [lysosome] + 3 tryptophan [lysosome] + 9 tyrosine [lysosome] + 24 valine [lysosome]

792. (No8)
   7.71605e-07 prot_O96009 [peroxisome] + pmet_HMR_5261 [lysosome] → 211 ADP [lysosome] + 34 alanine [lysosome] + 16 arginine [lysosome] + 19 asparagine [lysosome] + 25 aspartate [lysosome] + 3 cysteine [lysosome] + 29 glutamate [lysosome] + 17 glutamine [lysosome] + 16 glycine [lysosome] + 9 histidine [lysosome] + 20 isoleucine [lysosome] + 59 leucine [lysosome] + 26 lysine [lysosome] + 14 methionine [lysosome] + 25 phenylalanine [lysosome] + 211 Pi [lysosome] + 16 proline [lysosome] + 30 serine [lysosome] + 29 threonine [lysosome] + 3 tryptophan [lysosome] + 9 tyrosine [lysosome] + 24 valine [lysosome]

793. (No9)
   5.55556e-06 prot_P07711 [peroxisome] + pmet_HMR_5261 [lysosome] → 211 ADP [lysosome] + 34 alanine [lysosome] + 16 arginine [lysosome] + 19 asparagine [lysosome] + 25 aspartate [lysosome] + 3 cysteine [lysosome] + 29 glutamate [lysosome] + 17 glutamine [lysosome] + 16 glycine [lysosome] + 9 histidine [lysosome] + 20 isoleucine [lysosome] + 59 leucine [lysosome] + 26 lysine [lysosome] + 14 methionine [lysosome] + 25 phenylalanine [lysosome] + 211 Pi [lysosome] + 16 proline [lysosome] + 30 serine [lysosome] + 29 threonine [lysosome] + 3 tryptophan [lysosome] + 9 tyrosine [lysosome] + 24 valine [lysosome]

794. (No10)
   1.78063e-06 prot_O60911 [peroxisome] + pmet_HMR_5261 [lysosome] → 211 ADP [lysosome] + 34 alanine [lysosome] + 16 arginine [lysosome] + 19 asparagine [lysosome] + 25 aspartate [lysosome] + 3 cysteine [lysosome] + 29 glutamate [lysosome] + 17 glutamine [lysosome] + 16 glycine [lysosome] + 9 histidine [lysosome] + 20 isoleucine [lysosome] + 59 leucine [lysosome] + 26 lysine [lysosome] + 14 methionine [lysosome] + 25 phenylalanine [lysosome] + 211 Pi [lysosome] + 16 proline [lysosome] + 30 serine [lysosome] + 29 threonine [lysosome] + 3 tryptophan [lysosome] + 9 tyrosine [lysosome] + 24 valine [lysosome]

795. (No11)
   3.0525e-06 prot_P43235 [peroxisome] + pmet_HMR_5261 [lysosome] → 211 ADP [lysosome] + 34 alanine [lysosome] + 16 arginine [lysosome] + 19 asparagine [lysosome] + 25 aspartate [lysosome] + 3 cysteine [lysosome] + 29 glutamate [lysosome] + 17 glutamine [lysosome] + 16 glycine [lysosome] + 9 histidine [lysosome] + 20 isoleucine [lysosome] + 59 leucine [lysosome] + 26 lysine [lysosome] + 14 methionine [lysosome] + 25 phenylalanine [lysosome] + 211 Pi [lysosome] + 16 proline [lysosome] + 30 serine [lysosome] + 29 threonine [lysosome] + 3 tryptophan [lysosome] + 9 tyrosine [lysosome] + 24 valine [lysosome]

796. (No12)
   6.31313e-06 prot_P25774 [peroxisome] + pmet_HMR_5261 [lysosome] → 211 ADP [lysosome] + 34 alanine [lysosome] + 16 arginine [lysosome] + 19 asparagine [lysosome] + 25 aspartate [lysosome] + 3 cysteine [lysosome] + 29 glutamate [lysosome] + 17 glutamine [lysosome] + 16 glycine [lysosome] + 9 histidine [lysosome] + 20 isoleucine [lysosome] + 59 leucine [lysosome] + 26 lysine [lysosome] + 14 methionine [lysosome] + 25 phenylalanine [lysosome] + 211 Pi [lysosome] + 16 proline [lysosome] + 30 serine [lysosome] + 29 threonine [lysosome] + 3 tryptophan [lysosome] + 9 tyrosine [lysosome] + 24 valine [lysosome]

797. (No13)
   7.63126e-07 prot_P07858 [peroxisome] + pmet_HMR_5261 [lysosome] → 211 ADP [lysosome] + 34 alanine [lysosome] + 16 arginine [lysosome] + 19 asparagine [lysosome] + 25 aspartate [lysosome] + 3 cysteine [lysosome] + 29 glutamate [lysosome] + 17 glutamine [lysosome] + 16 glycine [lysosome] + 9 histidine [lysosome] + 20 isoleucine [lysosome] + 59 leucine [lysosome] + 26 lysine [lysosome] + 14 methionine [lysosome] + 25 phenylalanine [lysosome] + 211 Pi [lysosome] + 16 proline [lysosome] + 30 serine [lysosome] + 29 threonine [lysosome] + 3 tryptophan [lysosome] + 9 tyrosine [lysosome] + 24 valine [lysosome]

798. (No14)
   6.66773e-06 prot_Q5IS74 [peroxisome] + pmet_HMR_5261 [lysosome] → 211 ADP [lysosome] + 34 alanine [lysosome] + 16 arginine [lysosome] + 19 asparagine [lysosome] + 25 aspartate [lysosome] + 3 cysteine [lysosome] + 29 glutamate [lysosome] + 17 glutamine [lysosome] + 16 glycine [lysosome] + 9 histidine [lysosome] + 20 isoleucine [lysosome] + 59 leucine [lysosome] + 26 lysine [lysosome] + 14 methionine [lysosome] + 25 phenylalanine [lysosome] + 211 Pi [lysosome] + 16 proline [lysosome] + 30 serine [lysosome] + 29 threonine [lysosome] + 3 tryptophan [lysosome] + 9 tyrosine [lysosome] + 24 valine [lysosome]

799. (No15)
   7.63126e-07 prot_P56202 [peroxisome] + pmet_HMR_5261 [lysosome] → 211 ADP [lysosome] + 34 alanine [lysosome] + 16 arginine [lysosome] + 19 asparagine [lysosome] + 25 aspartate [lysosome] + 3 cysteine [lysosome] + 29 glutamate [lysosome] + 17 glutamine [lysosome] + 16 glycine [lysosome] + 9 histidine [lysosome] + 20 isoleucine [lysosome] + 59 leucine [lysosome] + 26 lysine [lysosome] + 14 methionine [lysosome] + 25 phenylalanine [lysosome] + 211 Pi [lysosome] + 16 proline [lysosome] + 30 serine [lysosome] + 29 threonine [lysosome] + 3 tryptophan [lysosome] + 9 tyrosine [lysosome] + 24 valine [lysosome]

800. (No16)
   9.57854e-05 prot_Q9UBX1 [peroxisome] + pmet_HMR_5261 [lysosome] → 211 ADP [lysosome] + 34 alanine [lysosome] + 16 arginine [lysosome] + 19 asparagine [lysosome] + 25 aspartate [lysosome] + 3 cysteine [lysosome] + 29 glutamate [lysosome] + 17 glutamine [lysosome] + 16 glycine [lysosome] + 9 histidine [lysosome] + 20 isoleucine [lysosome] + 59 leucine [lysosome] + 26 lysine [lysosome] + 14 methionine [lysosome] + 25 phenylalanine [lysosome] + 211 Pi [lysosome] + 16 proline [lysosome] + 30 serine [lysosome] + 29 threonine [lysosome] + 3 tryptophan [lysosome] + 9 tyrosine [lysosome] + 24 valine [lysosome]

801. (No17)
   7.71605e-07 prot_P14091 [peroxisome] + pmet_HMR_5261 [lysosome] → 211 ADP [lysosome] + 34 alanine [lysosome] + 16 arginine [lysosome] + 19 asparagine [lysosome] + 25 aspartate [lysosome] + 3 cysteine [lysosome] + 29 glutamate [lysosome] + 17 glutamine [lysosome] + 16 glycine [lysosome] + 9 histidine [lysosome] + 20 isoleucine [lysosome] + 59 leucine [lysosome] + 26 lysine [lysosome] + 14 methionine [lysosome] + 25 phenylalanine [lysosome] + 211 Pi [lysosome] + 16 proline [lysosome] + 30 serine [lysosome] + 29 threonine [lysosome] + 3 tryptophan [lysosome] + 9 tyrosine [lysosome] + 24 valine [lysosome]

802. (arm)
   antitrypsin + 209 ATP + 209 H2O → pmet_HMR_5263  (lysosome)

803. (No1)
   1.56318e-07 prot_P10619 [peroxisome] + pmet_HMR_5263 [lysosome] → 209 ADP [lysosome] + 26 alanine [lysosome] + 7 arginine [lysosome] + 19 asparagine [lysosome] + 24 aspartate [lysosome] + 3 cysteine [lysosome] + 32 glutamate [lysosome] + 18 glutamine [lysosome] + 24 glycine [lysosome] + 13 histidine [lysosome] + 20 isoleucine [lysosome] + 51 leucine [lysosome] + 34 lysine [lysosome] + 10 methionine [lysosome] + 27 phenylalanine [lysosome] + 209 Pi [lysosome] + 19 proline [lysosome] + 25 serine [lysosome] + 30 threonine [lysosome] + 3 tryptophan [lysosome] + 6 tyrosine [lysosome] + 27 valine [lysosome]

804. (No2)
   2.77778e-06 prot_P08311 [peroxisome] + pmet_HMR_5263 [lysosome] → 209 ADP [lysosome] + 26 alanine [lysosome] + 7 arginine [lysosome] + 19 asparagine [lysosome] + 24 aspartate [lysosome] + 3 cysteine [lysosome] + 32 glutamate [lysosome] + 18 glutamine [lysosome] + 24 glycine [lysosome] + 13 histidine [lysosome] + 20 isoleucine [lysosome] + 51 leucine [lysosome] + 34 lysine [lysosome] + 10 methionine [lysosome] + 27 phenylalanine [lysosome] + 209 Pi [lysosome] + 19 proline [lysosome] + 25 serine [lysosome] + 30 threonine [lysosome] + 3 tryptophan [lysosome] + 6 tyrosine [lysosome] + 27 valine [lysosome]

805. (No3)
   6.03865e-06 prot_Q99538 [peroxisome] + pmet_HMR_5263 [lysosome] → 209 ADP [lysosome] + 26 alanine [lysosome] + 7 arginine [lysosome] + 19 asparagine [lysosome] + 24 aspartate [lysosome] + 3 cysteine [lysosome] + 32 glutamate [lysosome] + 18 glutamine [lysosome] + 24 glycine [lysosome] + 13 histidine [lysosome] + 20 isoleucine [lysosome] + 51 leucine [lysosome] + 34 lysine [lysosome] + 10 methionine [lysosome] + 27 phenylalanine [lysosome] + 209 Pi [lysosome] + 19 proline [lysosome] + 25 serine [lysosome] + 30 threonine [lysosome] + 3 tryptophan [lysosome] + 6 tyrosine [lysosome] + 27 valine [lysosome]

806. (No4)
   4.56871e-05 prot_Q9UBR2 [peroxisome] + pmet_HMR_5263 [lysosome] → 209 ADP [lysosome] + 26 alanine [lysosome] + 7 arginine [lysosome] + 19 asparagine [lysosome] + 24 aspartate [lysosome] + 3 cysteine [lysosome] + 32 glutamate [lysosome] + 18 glutamine [lysosome] + 24 glycine [lysosome] + 13 histidine [lysosome] + 20 isoleucine [lysosome] + 51 leucine [lysosome] + 34 lysine [lysosome] + 10 methionine [lysosome] + 27 phenylalanine [lysosome] + 209 Pi [lysosome] + 19 proline [lysosome] + 25 serine [lysosome] + 30 threonine [lysosome] + 3 tryptophan [lysosome] + 6 tyrosine [lysosome] + 27 valine [lysosome]

807. (No5)
   0.000109794 prot_P09668 [peroxisome] + pmet_HMR_5263 [lysosome] → 209 ADP [lysosome] + 26 alanine [lysosome] + 7 arginine [lysosome] + 19 asparagine [lysosome] + 24 aspartate [lysosome] + 3 cysteine [lysosome] + 32 glutamate [lysosome] + 18 glutamine [lysosome] + 24 glycine [lysosome] + 13 histidine [lysosome] + 20 isoleucine [lysosome] + 51 leucine [lysosome] + 34 lysine [lysosome] + 10 methionine [lysosome] + 27 phenylalanine [lysosome] + 209 Pi [lysosome] + 19 proline [lysosome] + 25 serine [lysosome] + 30 threonine [lysosome] + 3 tryptophan [lysosome] + 6 tyrosine [lysosome] + 27 valine [lysosome]

808. (No6)
   1.02881e-05 prot_P53634 [peroxisome] + pmet_HMR_5263 [lysosome] → 209 ADP [lysosome] + 26 alanine [lysosome] + 7 arginine [lysosome] + 19 asparagine [lysosome] + 24 aspartate [lysosome] + 3 cysteine [lysosome] + 32 glutamate [lysosome] + 18 glutamine [lysosome] + 24 glycine [lysosome] + 13 histidine [lysosome] + 20 isoleucine [lysosome] + 51 leucine [lysosome] + 34 lysine [lysosome] + 10 methionine [lysosome] + 27 phenylalanine [lysosome] + 209 Pi [lysosome] + 19 proline [lysosome] + 25 serine [lysosome] + 30 threonine [lysosome] + 3 tryptophan [lysosome] + 6 tyrosine [lysosome] + 27 valine [lysosome]

809. (No7)
   8.84643e-06 prot_P07339 [peroxisome] + pmet_HMR_5263 [lysosome] → 209 ADP [lysosome] + 26 alanine [lysosome] + 7 arginine [lysosome] + 19 asparagine [lysosome] + 24 aspartate [lysosome] + 3 cysteine [lysosome] + 32 glutamate [lysosome] + 18 glutamine [lysosome] + 24 glycine [lysosome] + 13 histidine [lysosome] + 20 isoleucine [lysosome] + 51 leucine [lysosome] + 34 lysine [lysosome] + 10 methionine [lysosome] + 27 phenylalanine [lysosome] + 209 Pi [lysosome] + 19 proline [lysosome] + 25 serine [lysosome] + 30 threonine [lysosome] + 3 tryptophan [lysosome] + 6 tyrosine [lysosome] + 27 valine [lysosome]

810. (No8)
   7.71605e-07 prot_O96009 [peroxisome] + pmet_HMR_5263 [lysosome] → 209 ADP [lysosome] + 26 alanine [lysosome] + 7 arginine [lysosome] + 19 asparagine [lysosome] + 24 aspartate [lysosome] + 3 cysteine [lysosome] + 32 glutamate [lysosome] + 18 glutamine [lysosome] + 24 glycine [lysosome] + 13 histidine [lysosome] + 20 isoleucine [lysosome] + 51 leucine [lysosome] + 34 lysine [lysosome] + 10 methionine [lysosome] + 27 phenylalanine [lysosome] + 209 Pi [lysosome] + 19 proline [lysosome] + 25 serine [lysosome] + 30 threonine [lysosome] + 3 tryptophan [lysosome] + 6 tyrosine [lysosome] + 27 valine [lysosome]

811. (No9)
   5.55556e-06 prot_P07711 [peroxisome] + pmet_HMR_5263 [lysosome] → 209 ADP [lysosome] + 26 alanine [lysosome] + 7 arginine [lysosome] + 19 asparagine [lysosome] + 24 aspartate [lysosome] + 3 cysteine [lysosome] + 32 glutamate [lysosome] + 18 glutamine [lysosome] + 24 glycine [lysosome] + 13 histidine [lysosome] + 20 isoleucine [lysosome] + 51 leucine [lysosome] + 34 lysine [lysosome] + 10 methionine [lysosome] + 27 phenylalanine [lysosome] + 209 Pi [lysosome] + 19 proline [lysosome] + 25 serine [lysosome] + 30 threonine [lysosome] + 3 tryptophan [lysosome] + 6 tyrosine [lysosome] + 27 valine [lysosome]

812. (No10)
   1.78063e-06 prot_O60911 [peroxisome] + pmet_HMR_5263 [lysosome] → 209 ADP [lysosome] + 26 alanine [lysosome] + 7 arginine [lysosome] + 19 asparagine [lysosome] + 24 aspartate [lysosome] + 3 cysteine [lysosome] + 32 glutamate [lysosome] + 18 glutamine [lysosome] + 24 glycine [lysosome] + 13 histidine [lysosome] + 20 isoleucine [lysosome] + 51 leucine [lysosome] + 34 lysine [lysosome] + 10 methionine [lysosome] + 27 phenylalanine [lysosome] + 209 Pi [lysosome] + 19 proline [lysosome] + 25 serine [lysosome] + 30 threonine [lysosome] + 3 tryptophan [lysosome] + 6 tyrosine [lysosome] + 27 valine [lysosome]

813. (No11)
   3.0525e-06 prot_P43235 [peroxisome] + pmet_HMR_5263 [lysosome] → 209 ADP [lysosome] + 26 alanine [lysosome] + 7 arginine [lysosome] + 19 asparagine [lysosome] + 24 aspartate [lysosome] + 3 cysteine [lysosome] + 32 glutamate [lysosome] + 18 glutamine [lysosome] + 24 glycine [lysosome] + 13 histidine [lysosome] + 20 isoleucine [lysosome] + 51 leucine [lysosome] + 34 lysine [lysosome] + 10 methionine [lysosome] + 27 phenylalanine [lysosome] + 209 Pi [lysosome] + 19 proline [lysosome] + 25 serine [lysosome] + 30 threonine [lysosome] + 3 tryptophan [lysosome] + 6 tyrosine [lysosome] + 27 valine [lysosome]

814. (No12)
   6.31313e-06 prot_P25774 [peroxisome] + pmet_HMR_5263 [lysosome] → 209 ADP [lysosome] + 26 alanine [lysosome] + 7 arginine [lysosome] + 19 asparagine [lysosome] + 24 aspartate [lysosome] + 3 cysteine [lysosome] + 32 glutamate [lysosome] + 18 glutamine [lysosome] + 24 glycine [lysosome] + 13 histidine [lysosome] + 20 isoleucine [lysosome] + 51 leucine [lysosome] + 34 lysine [lysosome] + 10 methionine [lysosome] + 27 phenylalanine [lysosome] + 209 Pi [lysosome] + 19 proline [lysosome] + 25 serine [lysosome] + 30 threonine [lysosome] + 3 tryptophan [lysosome] + 6 tyrosine [lysosome] + 27 valine [lysosome]

815. (No13)
   7.63126e-07 prot_P07858 [peroxisome] + pmet_HMR_5263 [lysosome] → 209 ADP [lysosome] + 26 alanine [lysosome] + 7 arginine [lysosome] + 19 asparagine [lysosome] + 24 aspartate [lysosome] + 3 cysteine [lysosome] + 32 glutamate [lysosome] + 18 glutamine [lysosome] + 24 glycine [lysosome] + 13 histidine [lysosome] + 20 isoleucine [lysosome] + 51 leucine [lysosome] + 34 lysine [lysosome] + 10 methionine [lysosome] + 27 phenylalanine [lysosome] + 209 Pi [lysosome] + 19 proline [lysosome] + 25 serine [lysosome] + 30 threonine [lysosome] + 3 tryptophan [lysosome] + 6 tyrosine [lysosome] + 27 valine [lysosome]

816. (No14)
   6.66773e-06 prot_Q5IS74 [peroxisome] + pmet_HMR_5263 [lysosome] → 209 ADP [lysosome] + 26 alanine [lysosome] + 7 arginine [lysosome] + 19 asparagine [lysosome] + 24 aspartate [lysosome] + 3 cysteine [lysosome] + 32 glutamate [lysosome] + 18 glutamine [lysosome] + 24 glycine [lysosome] + 13 histidine [lysosome] + 20 isoleucine [lysosome] + 51 leucine [lysosome] + 34 lysine [lysosome] + 10 methionine [lysosome] + 27 phenylalanine [lysosome] + 209 Pi [lysosome] + 19 proline [lysosome] + 25 serine [lysosome] + 30 threonine [lysosome] + 3 tryptophan [lysosome] + 6 tyrosine [lysosome] + 27 valine [lysosome]

817. (No15)
   7.63126e-07 prot_P56202 [peroxisome] + pmet_HMR_5263 [lysosome] → 209 ADP [lysosome] + 26 alanine [lysosome] + 7 arginine [lysosome] + 19 asparagine [lysosome] + 24 aspartate [lysosome] + 3 cysteine [lysosome] + 32 glutamate [lysosome] + 18 glutamine [lysosome] + 24 glycine [lysosome] + 13 histidine [lysosome] + 20 isoleucine [lysosome] + 51 leucine [lysosome] + 34 lysine [lysosome] + 10 methionine [lysosome] + 27 phenylalanine [lysosome] + 209 Pi [lysosome] + 19 proline [lysosome] + 25 serine [lysosome] + 30 threonine [lysosome] + 3 tryptophan [lysosome] + 6 tyrosine [lysosome] + 27 valine [lysosome]

818. (No16)
   9.57854e-05 prot_Q9UBX1 [peroxisome] + pmet_HMR_5263 [lysosome] → 209 ADP [lysosome] + 26 alanine [lysosome] + 7 arginine [lysosome] + 19 asparagine [lysosome] + 24 aspartate [lysosome] + 3 cysteine [lysosome] + 32 glutamate [lysosome] + 18 glutamine [lysosome] + 24 glycine [lysosome] + 13 histidine [lysosome] + 20 isoleucine [lysosome] + 51 leucine [lysosome] + 34 lysine [lysosome] + 10 methionine [lysosome] + 27 phenylalanine [lysosome] + 209 Pi [lysosome] + 19 proline [lysosome] + 25 serine [lysosome] + 30 threonine [lysosome] + 3 tryptophan [lysosome] + 6 tyrosine [lysosome] + 27 valine [lysosome]

819. (No17)
   7.71605e-07 prot_P14091 [peroxisome] + pmet_HMR_5263 [lysosome] → 209 ADP [lysosome] + 26 alanine [lysosome] + 7 arginine [lysosome] + 19 asparagine [lysosome] + 24 aspartate [lysosome] + 3 cysteine [lysosome] + 32 glutamate [lysosome] + 18 glutamine [lysosome] + 24 glycine [lysosome] + 13 histidine [lysosome] + 20 isoleucine [lysosome] + 51 leucine [lysosome] + 34 lysine [lysosome] + 10 methionine [lysosome] + 27 phenylalanine [lysosome] + 209 Pi [lysosome] + 19 proline [lysosome] + 25 serine [lysosome] + 30 threonine [lysosome] + 3 tryptophan [lysosome] + 6 tyrosine [lysosome] + 27 valine [lysosome]

820. (arm)
   apoB100 + 2280 ATP + 2280 H2O → pmet_HMR_5265  (lysosome)

821. (No1)
   1.56318e-07 prot_P10619 [peroxisome] + pmet_HMR_5265 [lysosome] → 2280 ADP [lysosome] + 275 alanine [lysosome] + 150 arginine [lysosome] + 247 asparagine [lysosome] + 233 aspartate [lysosome] + 25 cysteine [lysosome] + 298 glutamate [lysosome] + 230 glutamine [lysosome] + 207 glycine [lysosome] + 115 histidine [lysosome] + 285 isoleucine [lysosome] + 533 leucine [lysosome] + 357 lysine [lysosome] + 79 methionine [lysosome] + 224 phenylalanine [lysosome] + 2280 Pi [lysosome] + 171 proline [lysosome] + 392 serine [lysosome] + 300 threonine [lysosome] + 37 tryptophan [lysosome] + 151 tyrosine [lysosome] + 252 valine [lysosome]

822. (No2)
   2.77778e-06 prot_P08311 [peroxisome] + pmet_HMR_5265 [lysosome] → 2280 ADP [lysosome] + 275 alanine [lysosome] + 150 arginine [lysosome] + 247 asparagine [lysosome] + 233 aspartate [lysosome] + 25 cysteine [lysosome] + 298 glutamate [lysosome] + 230 glutamine [lysosome] + 207 glycine [lysosome] + 115 histidine [lysosome] + 285 isoleucine [lysosome] + 533 leucine [lysosome] + 357 lysine [lysosome] + 79 methionine [lysosome] + 224 phenylalanine [lysosome] + 2280 Pi [lysosome] + 171 proline [lysosome] + 392 serine [lysosome] + 300 threonine [lysosome] + 37 tryptophan [lysosome] + 151 tyrosine [lysosome] + 252 valine [lysosome]

823. (No3)
   6.03865e-06 prot_Q99538 [peroxisome] + pmet_HMR_5265 [lysosome] → 2280 ADP [lysosome] + 275 alanine [lysosome] + 150 arginine [lysosome] + 247 asparagine [lysosome] + 233 aspartate [lysosome] + 25 cysteine [lysosome] + 298 glutamate [lysosome] + 230 glutamine [lysosome] + 207 glycine [lysosome] + 115 histidine [lysosome] + 285 isoleucine [lysosome] + 533 leucine [lysosome] + 357 lysine [lysosome] + 79 methionine [lysosome] + 224 phenylalanine [lysosome] + 2280 Pi [lysosome] + 171 proline [lysosome] + 392 serine [lysosome] + 300 threonine [lysosome] + 37 tryptophan [lysosome] + 151 tyrosine [lysosome] + 252 valine [lysosome]

824. (No4)
   4.56871e-05 prot_Q9UBR2 [peroxisome] + pmet_HMR_5265 [lysosome] → 2280 ADP [lysosome] + 275 alanine [lysosome] + 150 arginine [lysosome] + 247 asparagine [lysosome] + 233 aspartate [lysosome] + 25 cysteine [lysosome] + 298 glutamate [lysosome] + 230 glutamine [lysosome] + 207 glycine [lysosome] + 115 histidine [lysosome] + 285 isoleucine [lysosome] + 533 leucine [lysosome] + 357 lysine [lysosome] + 79 methionine [lysosome] + 224 phenylalanine [lysosome] + 2280 Pi [lysosome] + 171 proline [lysosome] + 392 serine [lysosome] + 300 threonine [lysosome] + 37 tryptophan [lysosome] + 151 tyrosine [lysosome] + 252 valine [lysosome]

825. (No5)
   0.000109794 prot_P09668 [peroxisome] + pmet_HMR_5265 [lysosome] → 2280 ADP [lysosome] + 275 alanine [lysosome] + 150 arginine [lysosome] + 247 asparagine [lysosome] + 233 aspartate [lysosome] + 25 cysteine [lysosome] + 298 glutamate [lysosome] + 230 glutamine [lysosome] + 207 glycine [lysosome] + 115 histidine [lysosome] + 285 isoleucine [lysosome] + 533 leucine [lysosome] + 357 lysine [lysosome] + 79 methionine [lysosome] + 224 phenylalanine [lysosome] + 2280 Pi [lysosome] + 171 proline [lysosome] + 392 serine [lysosome] + 300 threonine [lysosome] + 37 tryptophan [lysosome] + 151 tyrosine [lysosome] + 252 valine [lysosome]

826. (No6)
   1.02881e-05 prot_P53634 [peroxisome] + pmet_HMR_5265 [lysosome] → 2280 ADP [lysosome] + 275 alanine [lysosome] + 150 arginine [lysosome] + 247 asparagine [lysosome] + 233 aspartate [lysosome] + 25 cysteine [lysosome] + 298 glutamate [lysosome] + 230 glutamine [lysosome] + 207 glycine [lysosome] + 115 histidine [lysosome] + 285 isoleucine [lysosome] + 533 leucine [lysosome] + 357 lysine [lysosome] + 79 methionine [lysosome] + 224 phenylalanine [lysosome] + 2280 Pi [lysosome] + 171 proline [lysosome] + 392 serine [lysosome] + 300 threonine [lysosome] + 37 tryptophan [lysosome] + 151 tyrosine [lysosome] + 252 valine [lysosome]

827. (No7)
   8.84643e-06 prot_P07339 [peroxisome] + pmet_HMR_5265 [lysosome] → 2280 ADP [lysosome] + 275 alanine [lysosome] + 150 arginine [lysosome] + 247 asparagine [lysosome] + 233 aspartate [lysosome] + 25 cysteine [lysosome] + 298 glutamate [lysosome] + 230 glutamine [lysosome] + 207 glycine [lysosome] + 115 histidine [lysosome] + 285 isoleucine [lysosome] + 533 leucine [lysosome] + 357 lysine [lysosome] + 79 methionine [lysosome] + 224 phenylalanine [lysosome] + 2280 Pi [lysosome] + 171 proline [lysosome] + 392 serine [lysosome] + 300 threonine [lysosome] + 37 tryptophan [lysosome] + 151 tyrosine [lysosome] + 252 valine [lysosome]

828. (No8)
   7.71605e-07 prot_O96009 [peroxisome] + pmet_HMR_5265 [lysosome] → 2280 ADP [lysosome] + 275 alanine [lysosome] + 150 arginine [lysosome] + 247 asparagine [lysosome] + 233 aspartate [lysosome] + 25 cysteine [lysosome] + 298 glutamate [lysosome] + 230 glutamine [lysosome] + 207 glycine [lysosome] + 115 histidine [lysosome] + 285 isoleucine [lysosome] + 533 leucine [lysosome] + 357 lysine [lysosome] + 79 methionine [lysosome] + 224 phenylalanine [lysosome] + 2280 Pi [lysosome] + 171 proline [lysosome] + 392 serine [lysosome] + 300 threonine [lysosome] + 37 tryptophan [lysosome] + 151 tyrosine [lysosome] + 252 valine [lysosome]

829. (No9)
   5.55556e-06 prot_P07711 [peroxisome] + pmet_HMR_5265 [lysosome] → 2280 ADP [lysosome] + 275 alanine [lysosome] + 150 arginine [lysosome] + 247 asparagine [lysosome] + 233 aspartate [lysosome] + 25 cysteine [lysosome] + 298 glutamate [lysosome] + 230 glutamine [lysosome] + 207 glycine [lysosome] + 115 histidine [lysosome] + 285 isoleucine [lysosome] + 533 leucine [lysosome] + 357 lysine [lysosome] + 79 methionine [lysosome] + 224 phenylalanine [lysosome] + 2280 Pi [lysosome] + 171 proline [lysosome] + 392 serine [lysosome] + 300 threonine [lysosome] + 37 tryptophan [lysosome] + 151 tyrosine [lysosome] + 252 valine [lysosome]

830. (No10)
   1.78063e-06 prot_O60911 [peroxisome] + pmet_HMR_5265 [lysosome] → 2280 ADP [lysosome] + 275 alanine [lysosome] + 150 arginine [lysosome] + 247 asparagine [lysosome] + 233 aspartate [lysosome] + 25 cysteine [lysosome] + 298 glutamate [lysosome] + 230 glutamine [lysosome] + 207 glycine [lysosome] + 115 histidine [lysosome] + 285 isoleucine [lysosome] + 533 leucine [lysosome] + 357 lysine [lysosome] + 79 methionine [lysosome] + 224 phenylalanine [lysosome] + 2280 Pi [lysosome] + 171 proline [lysosome] + 392 serine [lysosome] + 300 threonine [lysosome] + 37 tryptophan [lysosome] + 151 tyrosine [lysosome] + 252 valine [lysosome]

831. (No11)
   3.0525e-06 prot_P43235 [peroxisome] + pmet_HMR_5265 [lysosome] → 2280 ADP [lysosome] + 275 alanine [lysosome] + 150 arginine [lysosome] + 247 asparagine [lysosome] + 233 aspartate [lysosome] + 25 cysteine [lysosome] + 298 glutamate [lysosome] + 230 glutamine [lysosome] + 207 glycine [lysosome] + 115 histidine [lysosome] + 285 isoleucine [lysosome] + 533 leucine [lysosome] + 357 lysine [lysosome] + 79 methionine [lysosome] + 224 phenylalanine [lysosome] + 2280 Pi [lysosome] + 171 proline [lysosome] + 392 serine [lysosome] + 300 threonine [lysosome] + 37 tryptophan [lysosome] + 151 tyrosine [lysosome] + 252 valine [lysosome]

832. (No12)
   6.31313e-06 prot_P25774 [peroxisome] + pmet_HMR_5265 [lysosome] → 2280 ADP [lysosome] + 275 alanine [lysosome] + 150 arginine [lysosome] + 247 asparagine [lysosome] + 233 aspartate [lysosome] + 25 cysteine [lysosome] + 298 glutamate [lysosome] + 230 glutamine [lysosome] + 207 glycine [lysosome] + 115 histidine [lysosome] + 285 isoleucine [lysosome] + 533 leucine [lysosome] + 357 lysine [lysosome] + 79 methionine [lysosome] + 224 phenylalanine [lysosome] + 2280 Pi [lysosome] + 171 proline [lysosome] + 392 serine [lysosome] + 300 threonine [lysosome] + 37 tryptophan [lysosome] + 151 tyrosine [lysosome] + 252 valine [lysosome]

833. (No13)
   7.63126e-07 prot_P07858 [peroxisome] + pmet_HMR_5265 [lysosome] → 2280 ADP [lysosome] + 275 alanine [lysosome] + 150 arginine [lysosome] + 247 asparagine [lysosome] + 233 aspartate [lysosome] + 25 cysteine [lysosome] + 298 glutamate [lysosome] + 230 glutamine [lysosome] + 207 glycine [lysosome] + 115 histidine [lysosome] + 285 isoleucine [lysosome] + 533 leucine [lysosome] + 357 lysine [lysosome] + 79 methionine [lysosome] + 224 phenylalanine [lysosome] + 2280 Pi [lysosome] + 171 proline [lysosome] + 392 serine [lysosome] + 300 threonine [lysosome] + 37 tryptophan [lysosome] + 151 tyrosine [lysosome] + 252 valine [lysosome]

834. (No14)
   6.66773e-06 prot_Q5IS74 [peroxisome] + pmet_HMR_5265 [lysosome] → 2280 ADP [lysosome] + 275 alanine [lysosome] + 150 arginine [lysosome] + 247 asparagine [lysosome] + 233 aspartate [lysosome] + 25 cysteine [lysosome] + 298 glutamate [lysosome] + 230 glutamine [lysosome] + 207 glycine [lysosome] + 115 histidine [lysosome] + 285 isoleucine [lysosome] + 533 leucine [lysosome] + 357 lysine [lysosome] + 79 methionine [lysosome] + 224 phenylalanine [lysosome] + 2280 Pi [lysosome] + 171 proline [lysosome] + 392 serine [lysosome] + 300 threonine [lysosome] + 37 tryptophan [lysosome] + 151 tyrosine [lysosome] + 252 valine [lysosome]

835. (No15)
   7.63126e-07 prot_P56202 [peroxisome] + pmet_HMR_5265 [lysosome] → 2280 ADP [lysosome] + 275 alanine [lysosome] + 150 arginine [lysosome] + 247 asparagine [lysosome] + 233 aspartate [lysosome] + 25 cysteine [lysosome] + 298 glutamate [lysosome] + 230 glutamine [lysosome] + 207 glycine [lysosome] + 115 histidine [lysosome] + 285 isoleucine [lysosome] + 533 leucine [lysosome] + 357 lysine [lysosome] + 79 methionine [lysosome] + 224 phenylalanine [lysosome] + 2280 Pi [lysosome] + 171 proline [lysosome] + 392 serine [lysosome] + 300 threonine [lysosome] + 37 tryptophan [lysosome] + 151 tyrosine [lysosome] + 252 valine [lysosome]

836. (No16)
   9.57854e-05 prot_Q9UBX1 [peroxisome] + pmet_HMR_5265 [lysosome] → 2280 ADP [lysosome] + 275 alanine [lysosome] + 150 arginine [lysosome] + 247 asparagine [lysosome] + 233 aspartate [lysosome] + 25 cysteine [lysosome] + 298 glutamate [lysosome] + 230 glutamine [lysosome] + 207 glycine [lysosome] + 115 histidine [lysosome] + 285 isoleucine [lysosome] + 533 leucine [lysosome] + 357 lysine [lysosome] + 79 methionine [lysosome] + 224 phenylalanine [lysosome] + 2280 Pi [lysosome] + 171 proline [lysosome] + 392 serine [lysosome] + 300 threonine [lysosome] + 37 tryptophan [lysosome] + 151 tyrosine [lysosome] + 252 valine [lysosome]

837. (No17)
   7.71605e-07 prot_P14091 [peroxisome] + pmet_HMR_5265 [lysosome] → 2280 ADP [lysosome] + 275 alanine [lysosome] + 150 arginine [lysosome] + 247 asparagine [lysosome] + 233 aspartate [lysosome] + 25 cysteine [lysosome] + 298 glutamate [lysosome] + 230 glutamine [lysosome] + 207 glycine [lysosome] + 115 histidine [lysosome] + 285 isoleucine [lysosome] + 533 leucine [lysosome] + 357 lysine [lysosome] + 79 methionine [lysosome] + 224 phenylalanine [lysosome] + 2280 Pi [lysosome] + 171 proline [lysosome] + 392 serine [lysosome] + 300 threonine [lysosome] + 37 tryptophan [lysosome] + 151 tyrosine [lysosome] + 252 valine [lysosome]

838. (arm)
   1337 ATP + fibrinogen + 1337 H2O → pmet_HMR_5272  (lysosome)

839. (No1)
   1.56318e-07 prot_P10619 [peroxisome] + pmet_HMR_5272 [lysosome] → 1337 ADP [lysosome] + 134 alanine [lysosome] + 134 arginine [lysosome] + 138 asparagine [lysosome] + 176 aspartate [lysosome] + 48 cysteine [lysosome] + 186 glutamate [lysosome] + 110 glutamine [lysosome] + 262 glycine [lysosome] + 62 histidine [lysosome] + 104 isoleucine [lysosome] + 166 leucine [lysosome] + 154 lysine [lysosome] + 48 methionine [lysosome] + 98 phenylalanine [lysosome] + 1337 Pi [lysosome] + 114 proline [lysosome] + 278 serine [lysosome] + 182 threonine [lysosome] + 60 tryptophan [lysosome] + 98 tyrosine [lysosome] + 122 valine [lysosome]

840. (No2)
   2.77778e-06 prot_P08311 [peroxisome] + pmet_HMR_5272 [lysosome] → 1337 ADP [lysosome] + 134 alanine [lysosome] + 134 arginine [lysosome] + 138 asparagine [lysosome] + 176 aspartate [lysosome] + 48 cysteine [lysosome] + 186 glutamate [lysosome] + 110 glutamine [lysosome] + 262 glycine [lysosome] + 62 histidine [lysosome] + 104 isoleucine [lysosome] + 166 leucine [lysosome] + 154 lysine [lysosome] + 48 methionine [lysosome] + 98 phenylalanine [lysosome] + 1337 Pi [lysosome] + 114 proline [lysosome] + 278 serine [lysosome] + 182 threonine [lysosome] + 60 tryptophan [lysosome] + 98 tyrosine [lysosome] + 122 valine [lysosome]

841. (No3)
   6.03865e-06 prot_Q99538 [peroxisome] + pmet_HMR_5272 [lysosome] → 1337 ADP [lysosome] + 134 alanine [lysosome] + 134 arginine [lysosome] + 138 asparagine [lysosome] + 176 aspartate [lysosome] + 48 cysteine [lysosome] + 186 glutamate [lysosome] + 110 glutamine [lysosome] + 262 glycine [lysosome] + 62 histidine [lysosome] + 104 isoleucine [lysosome] + 166 leucine [lysosome] + 154 lysine [lysosome] + 48 methionine [lysosome] + 98 phenylalanine [lysosome] + 1337 Pi [lysosome] + 114 proline [lysosome] + 278 serine [lysosome] + 182 threonine [lysosome] + 60 tryptophan [lysosome] + 98 tyrosine [lysosome] + 122 valine [lysosome]

842. (No4)
   4.56871e-05 prot_Q9UBR2 [peroxisome] + pmet_HMR_5272 [lysosome] → 1337 ADP [lysosome] + 134 alanine [lysosome] + 134 arginine [lysosome] + 138 asparagine [lysosome] + 176 aspartate [lysosome] + 48 cysteine [lysosome] + 186 glutamate [lysosome] + 110 glutamine [lysosome] + 262 glycine [lysosome] + 62 histidine [lysosome] + 104 isoleucine [lysosome] + 166 leucine [lysosome] + 154 lysine [lysosome] + 48 methionine [lysosome] + 98 phenylalanine [lysosome] + 1337 Pi [lysosome] + 114 proline [lysosome] + 278 serine [lysosome] + 182 threonine [lysosome] + 60 tryptophan [lysosome] + 98 tyrosine [lysosome] + 122 valine [lysosome]

843. (No5)
   0.000109794 prot_P09668 [peroxisome] + pmet_HMR_5272 [lysosome] → 1337 ADP [lysosome] + 134 alanine [lysosome] + 134 arginine [lysosome] + 138 asparagine [lysosome] + 176 aspartate [lysosome] + 48 cysteine [lysosome] + 186 glutamate [lysosome] + 110 glutamine [lysosome] + 262 glycine [lysosome] + 62 histidine [lysosome] + 104 isoleucine [lysosome] + 166 leucine [lysosome] + 154 lysine [lysosome] + 48 methionine [lysosome] + 98 phenylalanine [lysosome] + 1337 Pi [lysosome] + 114 proline [lysosome] + 278 serine [lysosome] + 182 threonine [lysosome] + 60 tryptophan [lysosome] + 98 tyrosine [lysosome] + 122 valine [lysosome]

844. (No6)
   1.02881e-05 prot_P53634 [peroxisome] + pmet_HMR_5272 [lysosome] → 1337 ADP [lysosome] + 134 alanine [lysosome] + 134 arginine [lysosome] + 138 asparagine [lysosome] + 176 aspartate [lysosome] + 48 cysteine [lysosome] + 186 glutamate [lysosome] + 110 glutamine [lysosome] + 262 glycine [lysosome] + 62 histidine [lysosome] + 104 isoleucine [lysosome] + 166 leucine [lysosome] + 154 lysine [lysosome] + 48 methionine [lysosome] + 98 phenylalanine [lysosome] + 1337 Pi [lysosome] + 114 proline [lysosome] + 278 serine [lysosome] + 182 threonine [lysosome] + 60 tryptophan [lysosome] + 98 tyrosine [lysosome] + 122 valine [lysosome]

845. (No7)
   8.84643e-06 prot_P07339 [peroxisome] + pmet_HMR_5272 [lysosome] → 1337 ADP [lysosome] + 134 alanine [lysosome] + 134 arginine [lysosome] + 138 asparagine [lysosome] + 176 aspartate [lysosome] + 48 cysteine [lysosome] + 186 glutamate [lysosome] + 110 glutamine [lysosome] + 262 glycine [lysosome] + 62 histidine [lysosome] + 104 isoleucine [lysosome] + 166 leucine [lysosome] + 154 lysine [lysosome] + 48 methionine [lysosome] + 98 phenylalanine [lysosome] + 1337 Pi [lysosome] + 114 proline [lysosome] + 278 serine [lysosome] + 182 threonine [lysosome] + 60 tryptophan [lysosome] + 98 tyrosine [lysosome] + 122 valine [lysosome]

846. (No8)
   7.71605e-07 prot_O96009 [peroxisome] + pmet_HMR_5272 [lysosome] → 1337 ADP [lysosome] + 134 alanine [lysosome] + 134 arginine [lysosome] + 138 asparagine [lysosome] + 176 aspartate [lysosome] + 48 cysteine [lysosome] + 186 glutamate [lysosome] + 110 glutamine [lysosome] + 262 glycine [lysosome] + 62 histidine [lysosome] + 104 isoleucine [lysosome] + 166 leucine [lysosome] + 154 lysine [lysosome] + 48 methionine [lysosome] + 98 phenylalanine [lysosome] + 1337 Pi [lysosome] + 114 proline [lysosome] + 278 serine [lysosome] + 182 threonine [lysosome] + 60 tryptophan [lysosome] + 98 tyrosine [lysosome] + 122 valine [lysosome]

847. (No9)
   5.55556e-06 prot_P07711 [peroxisome] + pmet_HMR_5272 [lysosome] → 1337 ADP [lysosome] + 134 alanine [lysosome] + 134 arginine [lysosome] + 138 asparagine [lysosome] + 176 aspartate [lysosome] + 48 cysteine [lysosome] + 186 glutamate [lysosome] + 110 glutamine [lysosome] + 262 glycine [lysosome] + 62 histidine [lysosome] + 104 isoleucine [lysosome] + 166 leucine [lysosome] + 154 lysine [lysosome] + 48 methionine [lysosome] + 98 phenylalanine [lysosome] + 1337 Pi [lysosome] + 114 proline [lysosome] + 278 serine [lysosome] + 182 threonine [lysosome] + 60 tryptophan [lysosome] + 98 tyrosine [lysosome] + 122 valine [lysosome]

848. (No10)
   1.78063e-06 prot_O60911 [peroxisome] + pmet_HMR_5272 [lysosome] → 1337 ADP [lysosome] + 134 alanine [lysosome] + 134 arginine [lysosome] + 138 asparagine [lysosome] + 176 aspartate [lysosome] + 48 cysteine [lysosome] + 186 glutamate [lysosome] + 110 glutamine [lysosome] + 262 glycine [lysosome] + 62 histidine [lysosome] + 104 isoleucine [lysosome] + 166 leucine [lysosome] + 154 lysine [lysosome] + 48 methionine [lysosome] + 98 phenylalanine [lysosome] + 1337 Pi [lysosome] + 114 proline [lysosome] + 278 serine [lysosome] + 182 threonine [lysosome] + 60 tryptophan [lysosome] + 98 tyrosine [lysosome] + 122 valine [lysosome]